A KEGG organism pathway
Organism: Streptococcus pneumoniae R6 (avirulent serotype 2) (Prokaryotes > Bacteria > Bacilli > Streptococcus)
Projected from a reference pathway through KEGG orthologs, so not all of it need apply to this organism.

Interactions and regulation (reference wiring, genes placed by orthology)
- spr0009 [ampC] inhibits beta-Lactam antibiotics.
- beta-Lactam antibiotics inhibits pbpA, pbp1b, pbp2a, pbp2b and pbpX.
- beta-Lactam antibiotics indirectly activates aliA group (aliA, aliB, amiA, amiC, amiD, amiE, amiF).

Genes
- spr0009: Conserved hypothetical protein [K01467; EC 3.5.2.6]
- aliA (spr0327): ABC transporter substrate-binding protein - oligopeptide transport [K15580]
- aliB (spr1382): ABC transporter substrate-binding protein - oligopeptide transport [K15580]
- amiA (spr1707): ABC transporter substrate-binding protein - oligopeptide transport [K15580]
- amiC (spr1706): ABC transporter membrane-spanning permease - oligopeptide transport [K15581]
- amiD (spr1705): ABC transporter membrane-spanning permease - oligopeptide transport [K15582]
- amiE (spr1704): ABC transporter ATP-binding protein - oligopeptide transport [K15583]
- amiF (spr1703): ABC transporter ATP-binding protein - oligopeptide transport [K10823]
- pbpA (spr0329): Penicillin-binding protein 1A [K05366; EC 2.4.99.28, 3.4.16.4]
- pbp1b (spr1909): Penicillin-binding protein 1b [K03693]
- pbp2a (spr1823): Penicillin-binding protein 2a [K12555; EC 2.4.99.28, 3.4.16.4]
- pbp2b (spr1517): Penicillin-binding protein 2B [K00687]
- pbpX (spr0304): Penicillin-binding protein 2X [K12556]

Name of this pathway: beta-Lactam resistance - Streptococcus pneumoniae R6 (avirulent serotype 2)
KEGG pathway spr01501
Class: Human Diseases > Drug resistance: antimicrobial
